Glucosinolate biosynthesis in Staphylococcus epidermidis
Subsystem of 1282.4634 (emmamglass/Bacterial_Pathogens_GENRE_Database), a genome-scale metabolic model of Staphylococcus epidermidis. It holds 6 reactions and 1 gene.
The model file names no subsystems; reactions are grouped by the subsystem or pathway that their identifiers have in BiGG, VMH, KEGG or MetaCyc, so a group may be only a fragment of its pathway.
The model names genes by KEGG entries, such as ser:SERP1671. These are probably homologs, not this organism's own genes.

reaction | equation | compartment | EC | gene rule | PMID
2-(2'-methylthio)ethylmalate hydroxymutase | 2-(2'-Methylthio)ethylmalate <=> 3-(2'-Methylthio)ethylmalate | cytosol | 5.4.4.- | ser:SERP1671 | -
2-(3'-methylthio)heptylmalate hydroxymutase | 2-(7'-Methylthio)heptylmalate <=> 3-(7'-Methylthio)heptylmalate | cytosol | 5.4.4.- | ser:SERP1671 | -
2-(3'-methylthio)butylmalate hydroxymutase | 2-(4'-Methylthio)butylmalate <=> 3-(4'-Methylthio)butylmalate | cytosol | 5.4.4.- | ser:SERP1671 | -
2-(3'-methylthio)pentylmalate hydroxymutase | 2-(5'-Methylthio)pentylmalate <=> 3-(5'-Methylthio)pentylmalate | cytosol | 5.4.4.- | ser:SERP1671 | -
2-(3'-methylthio)hexylmalate hydroxymutase | 2-(6'-Methylthio)hexylmalate <=> 3-(6'-Methylthio)hexylmalate | cytosol | 5.4.4.- | ser:SERP1671 | -
2-(3'-methylthio)propylmalate hydroxymutase | 2-(3'-Methylthio)propylmalate <=> 3-(3'-Methylthio)propylmalate | cytosol | 5.4.4.- | ser:SERP1671 | -